Cardiolipin Biosynthesis CL(a-13:0/a-15:0/i-20:0/i-21:0) (SMP0044232, PW045136)

Organism: Homo sapiens
Category: Disease

Summary:
Cardiolipin (CL) is an important component of the inner mitochondrial membrane where it constitutes about 20% of the total lipid composition. It is essential for the optimal function of numerous enzymes that are involved in mitochondrial energy metabolism. (Wikipedia) Cardiolipin biosynthesis occurs mainly in the mitochondria, but there also exists an alternative synthesis route for CDP-diacylglycerol that takes place in the endoplasmic reticulum. This second route may supplement this pathway. All membrane-localized enzymes are coloured dark green in the image. First, dihydroxyacetone phosphate (or glycerone phosphate) from glycolysis is used by the cytosolic enzyme glycerol-3-phosphate dehydrogenase [NAD(+)] to synthesize sn-glycerol 3-phosphate. Second, the mitochondrial outer membrane enzyme glycerol-3-phosphate acyltransferase esterifies an acyl-group to the sn-1 position of sn-glycerol 3-phosphate to form 1-acyl-sn-glycerol 3-phosphate (lysophosphatidic acid or LPA). Third, the enzyme 1-acyl-sn-glycerol-3-phosphate acyltransferase converts LPA into phosphatidic acid (PA or 1,2-diacyl-sn-glycerol 3-phosphate) by esterifying an acyl-group to the sn-2 position of the glycerol backbone. PA is then transferred to the inner mitochondrial membrane to continue cardiolipin synthesis. Fourth, magnesium-dependent phosphatidate cytidylyltransferase catalyzes the conversion of PA into CDP-diacylglycerol. Fifth, CDP-diacylglycerol--glycerol-3-phosphate 3-phosphatidyltransferase synthesizes phosphatidylglycerophosphate (PGP). Sixth, phosphatidylglycerophosphatase and protein-tyrosine phosphatase dephosphorylates PGP to form phosphatidylglycerol (PG). Last, cardiolipin synthase catalyzes the synthesis of cardiolipin by transferring a phosphatidyl group from a second CDP-diacylglycerol to PG. It requires a divalent metal cation cofactor. Newly synthesized cardiolipins undergo remodeling, a process carried out by the enzyme tafazzin. A mutated tafazzin gene disrupts this post-synthetic remodeling and causes Barth syndrome (BTHS), an X-linked human disease (PMID: 16973164). BTHS patients seem to lack acyl specificity and consequently, many potential cardiolipin species can exist (PMID: 16226238).

Proteins:
Phosphatidate cytidylyltransferase 2 (CDS2, O95674); Cardiolipin synthase (CRLS1, Q9UJA2); CDP-diacylglycerol--glycerol-3-phosphate 3-phosphatidyltransferase, mitochondrial (PGS1, Q32NB8); Glycerol-3-phosphate acyltransferase 1, mitochondrial (GPAM, Q9HCL2); Glycerol-3-phosphate dehydrogenase [NAD(+)], cytoplasmic (GPD1, P21695); Phosphatidylglycerophosphatase and protein-tyrosine phosphatase 1 (PTPMT1, Q8WUK0); 1-acyl-sn-glycerol-3-phosphate acyltransferase epsilon (AGPAT5, Q9NUQ2)

Metabolites:
Anteisopentadecanoyl-CoA; Anteisotridecanoyl-CoA; CDP-DG(a-13:0/a-15:0); CDP-DG(i-20:0/i-21:0); CL(a-13:0/a-15:0/i-20:0/i-21:0); Coenzyme A; Cytidine monophosphate; Cytidine triphosphate; Dihydroxyacetone phosphate; Glycerol 3-phosphate; Hydrogen Ion; LPA(a-13:0/0:0); NAD; NADH; PA(a-13:0/a-15:0); PG(a-13:0/a-15:0); PGP(a-13:0/a-15:0); Phosphate; Pyrophosphate; Water

Steps:
1. NADH + Dihydroxyacetone phosphate + Hydrogen Ion => NAD + Glycerol 3-phosphate; enzyme: Glycerol-3-phosphate dehydrogenase [NAD(+)], cytoplasmic (GPD1)
2. Anteisotridecanoyl-CoA + Glycerol 3-phosphate => Coenzyme A + LPA(a-13:0/0:0); enzyme: Glycerol-3-phosphate acyltransferase 1, mitochondrial (GPAM)
3. Anteisopentadecanoyl-CoA + LPA(a-13:0/0:0) => Coenzyme A + PA(a-13:0/a-15:0); enzyme: 1-acyl-sn-glycerol-3-phosphate acyltransferase epsilon (AGPAT5)
4. Cytidine triphosphate + PA(a-13:0/a-15:0) => CDP-DG(a-13:0/a-15:0) + Pyrophosphate; enzyme: Phosphatidate cytidylyltransferase 2 (CDS2); EC 2.7.7.41
5. CDP-DG(a-13:0/a-15:0) + Glycerol 3-phosphate => Cytidine monophosphate + PGP(a-13:0/a-15:0); enzyme: CDP-diacylglycerol--glycerol-3-phosphate 3-phosphatidyltransferase, mitochondrial (PGS1); EC 2.7.8.5
6. Water + PGP(a-13:0/a-15:0) => PG(a-13:0/a-15:0) + Phosphate; enzyme: Phosphatidylglycerophosphatase and protein-tyrosine phosphatase 1 (PTPMT1)
7. PG(a-13:0/a-15:0) + CDP-DG(i-20:0/i-21:0) => Cytidine monophosphate + CL(a-13:0/a-15:0/i-20:0/i-21:0); enzyme: Cardiolipin synthase (CRLS1)

Linked pathways:
Glycolysis via Dihydroxyacetone phosphate

References:
PMID 16678169, PMID 21173190, PMID 22409430, PMID 18238778, PMID 16460752, PMID 24549054, PMID 7772607, PMID 14702039, PMID 17974005